One subsystem of TBepi2973 (celawson87/reverseEcology), a genome-scale metabolic model of an organism or community that the file does not name: 7 reactions and 6 genes.
The model file names no subsystems; reactions are grouped by the subsystem or pathway that their identifiers have in BiGG, VMH, KEGG or MetaCyc, so a group may be only a fragment of its pathway.

reaction | equation | compartment | EC | gene rule | PMID
di-trans,poly-cis-Decaprenyl-diphosphate:isopentenyl-diphosphate | 7 Isopentenyldiphosphate + trans,trans,cis-Geranylgeranyl diphosphate => Bactoprenyl diphosphate + 7 PPi | cytosol | 2.5.1.31 | TBepi2973_CDS_1459 | -
1-Deoxy-D-xylulose-5-phosphate isomeroreductase | 2-C-methyl-D-erythritol4-phosphate + NADP <=> 1-deoxy-D-xylulose5-phosphate + NADPH + H+ | cytosol | 1.1.1.267 | TBepi2973_CDS_1886 | -
Geranyl-diphosphate:isopentenyl-diphosphate geranyltrans-transferase | Geranyldiphosphate + Isopentenyldiphosphate => Farnesyldiphosphate + PPi | cytosol | 2.5.1.10 | TBepi2973_CDS_1916 | -
trans,trans-Farnesyl-diphosphate:isopentenyl-diphosphate | Farnesyldiphosphate + Isopentenyldiphosphate => Geranylgeranyl diphosphate + PPi | cytosol | 2.5.1.29 | TBepi2973_CDS_1916 | -
CTP: 2-C-Methyl-D-erythritol 4-phosphate cytidylyltransferase | 2-C-methyl-D-erythritol4-phosphate + CTP <=> PPi + 4--cytidine5-diphospho-2-C-methyl-D-erythritol | cytosol | 2.7.7.60 | TBepi2973_CDS_1919 | -
ATP: 4-(Cytidine 5'-diphospho)-2-C-methyl-D-erythritol | ATP + 4--cytidine5-diphospho-2-C-methyl-D-erythritol <=> 2-phospho-4--cytidine5-diphospho-2-C-methyl-D-erythritol + ADP | cytosol | 2.7.1.148 | TBepi2973_CDS_1364 | -
2-Phospho-4-(cytidine 5'-diphospho)-2-C-methyl-D-erythritol | 2-phospho-4--cytidine5-diphospho-2-C-methyl-D-erythritol <=> 2-C-methyl-D-erythritol2-4-cyclodiphosphate + CMP | cytosol | 4.6.1.12 | TBepi2973_CDS_1920 | -

Genes: TBepi2973_CDS_1920, TBepi2973_CDS_1916, TBepi2973_CDS_1364, TBepi2973_CDS_1459, TBepi2973_CDS_1886, TBepi2973_CDS_1919

Subsystem: Terpenoid backbone biosynthesis